A KEGG organism pathway
Organism: Phascolarctobacterium faecium (Prokaryotes > Bacteria > other Bacillota > Phascolarctobacterium) (part 2 of 2)
The steps and any description are KEGG's general ones. This genome's genes are matched to them by orthology.

## Further reactions
* Hydroxypyruvate <=> D-Glycerate. D-Glycerate + NAD+ <=> Hydroxypyruvate + NADH + H+ (R01388, EC 1.1.1.26). Catalysed by glyoxylate reductase: ghrB (PFJ30894_00020).
* 4-Hydroxy-3-polyprenylbenzoate <=> 2-Polyprenylphenol. 2-Polyprenylphenol + CO2 <=> 4-Hydroxy-3-polyprenylbenzoate (R04985, EC 4.1.1.98). Catalysed by flavin prenyltransferase: pad1_1, pad1_2, pad1_3.
* D-Fructose 6-phosphate <=> D-Mannose 6-phosphate. D-Mannose 6-phosphate <=> D-Fructose 6-phosphate (R00772, EC 5.3.1.8). Catalysed by mannose-6-phosphate isomerase: gmuF (PFJ30894_01729).
* D-Mannose 6-phosphate <=> D-Mannose 1-phosphate (R01818, EC 5.4.2.8). Catalysed by phosphomannomutase: algC (PFJ30894_02341).
* D-Mannose 1-phosphate <=> GDP-mannose. GTP + D-Mannose 1-phosphate <=> Diphosphate + GDP-mannose (R00885, EC 2.7.7.13). Catalysed by mannose-1-phosphate guanylyltransferase: algA (PFJ30894_01730).
* Anthraniloyl-CoA <=> 2-Methylquinolin-4-ol. Anthraniloyl-CoA + 2 Malonyl-CoA <=> 2-Methylquinolin-4-ol + 3 CO2 + 3 CoA (R12049, EC 2.3.1.-). Catalysed by acyl carrier protein: acpP_1 (PFJ30894_00357), acpP_2 (PFJ30894_01268), PFJ30894_01541, PFJ30894_01542.
* Indoleglycerol phosphate <=> Indole. Indoleglycerol phosphate <=> Indole + D-Glyceraldehyde 3-phosphate (R02340, EC 4.2.1.20). Catalysed by tryptophan synthase alpha chain: trpA; tryptophan synthase beta chain: trpB_2; tryptophan synthase beta chain: trpB_1.
* L-Methionine <=> S-Adenosyl-L-methionine. Orthophosphate + Diphosphate + S-Adenosyl-L-methionine <=> ATP + L-Methionine + H2O (R00177, EC 2.5.1.6). Catalysed by S-adenosylmethionine synthetase: metK (PFJ30894_01585).
* dTDP-glucose <=> dTDP-4-oxo-6-deoxy-D-glucose. dTDP-glucose <=> dTDP-4-oxo-6-deoxy-D-glucose + H2O (R06513, EC 4.2.1.46). Catalysed by dTDP-glucose 4,6-dehydratase: strE (PFJ30894_01728).
* Prephenate <=> L-Arogenate. Oxaloacetate + L-Arogenate <=> L-Aspartate + Prephenate (R01731, EC 2.6.1.57). Catalysed by aromatic-amino-acid transaminase: aspC_2.
* L-Arogenate <=> L-Phenylalanine. L-Arogenate <=> L-Phenylalanine + H2O + CO2 (R00691, EC 4.2.1.51, 4.2.1.91). Catalysed by cyclohexadienyl dehydratase: pheC; chorismate mutase / prephenate dehydratase: pheA.
* trans,trans-Farnesyl diphosphate <=> di-trans,poly-cis-Undecaprenyl diphosphate. trans,trans-Farnesyl diphosphate + 8 Isopentenyl diphosphate <=> di-trans,poly-cis-Undecaprenyl diphosphate + 8 Diphosphate (R06447, EC 2.5.1.31). Catalysed by undecaprenyl diphosphate synthase: uppS (PFJ30894_01556).
* Acyl-carrier protein + Malonyl-CoA <=> Malonyl-[acyl-carrier protein]. Malonyl-CoA + Acyl-carrier protein <=> CoA + Malonyl-[acyl-carrier protein] (R01626, EC 2.3.1.39). Catalysed by [acyl-carrier-protein] S-malonyltransferase: fabD (PFJ30894_01266).
* Acetaldehyde <=> Acetate. Acetaldehyde + NAD+ + H2O <=> Acetate + NADH + H+ (R00710, EC 1.2.1.3). Catalysed by aldehyde dehydrogenase (NAD+): aldA (PFJ30894_02036).
* Malonyl-CoA <=> Dodecanoyl-[acyl-carrier protein]. Malonyl-CoA + Acetyl-CoA <=> Dodecanoyl-[acyl-carrier protein] (R11671). Catalysed by 3-oxoacyl-[acyl-carrier protein] reductase: fabG_1 (PFJ30894_00355), fabG_4 (PFJ30894_01267); [acyl-carrier-protein] S-malonyltransferase: fabD.
* L-Aspartate <=> Oxaloacetate. L-Aspartate + 2-Oxoglutarate <=> Oxaloacetate + L-Glutamate (R00355, EC 2.6.1.1). Catalysed by aspartate aminotransferase: aspC_1, PFJ30894_01510.
* Phosphoenolpyruvate + Glycerone <=> Pyruvate + Glycerone phosphate (R01012, EC 2.7.1.121). Catalysed by phosphoenolpyruvate---glycerone phosphotransferase subunit DhaK: dhaK (PFJ30894_00533).
* Glycerone phosphate <=> sn-Glycerol 1-phosphate. sn-Glycerol 1-phosphate + NAD+ <=> Glycerone phosphate + NADH + H+ (R05679, EC 1.1.1.261). Catalysed by glycerol-1-phosphate dehydrogenase [NAD(P)+]: egsA (PFJ30894_01576).
* Glycerone phosphate <=> sn-Glycerol 1-phosphate. sn-Glycerol 1-phosphate + NADP+ <=> Glycerone phosphate + NADPH + H+ (R05680, EC 1.1.1.261). Catalysed by glycerol-1-phosphate dehydrogenase [NAD(P)+]: egsA.
* Pyruvate <=> Phosphoenolpyruvate. ATP + Pyruvate + H2O <=> AMP + Phosphoenolpyruvate + Orthophosphate (R00199, EC 2.7.9.2). Catalysed by pyruvate, water dikinase: ppsA (PFJ30894_01902).
* Pyruvate <=> Phosphoenolpyruvate. ATP + Pyruvate <=> ADP + Phosphoenolpyruvate (R00200, EC 2.7.1.40). Catalysed by pyruvate kinase: pyk (PFJ30894_01374).
* Pyruvate <=> Acetyl-CoA. 2 Reduced ferredoxin + Acetyl-CoA + CO2 + 2 H+ <=> 2 Oxidized ferredoxin + Pyruvate + CoA (R01196, EC 1.2.7.1, 1.2.7.11). Catalysed by 2-oxoglutarate/2-oxoacid ferredoxin oxidoreductase subunit alpha: korA_1 (PFJ30894_00073), korA_2 (PFJ30894_00230), korA_3 (PFJ30894_02299); 2-oxoglutarate/2-oxoacid ferredoxin oxidoreductase subunit beta: korB_1 (PFJ30894_00074), korB_2 (PFJ30894_00231), korB_3 (PFJ30894_02298); pyruvate-ferredoxin/flavodoxin oxidoreductase: nifJ (PFJ30894_00084).
* 4-Coumarate <=> 4-Hydroxystyrene. 4-Coumarate <=> 4-Hydroxystyrene + CO2 (R02952, EC 4.1.1.102). Catalysed by flavin prenyltransferase: pad1_1, pad1_2, pad1_3.
* L-Tyrosine <=> 3-(4-Hydroxyphenyl)pyruvate. L-Tyrosine + 2-Oxoglutarate <=> 3-(4-Hydroxyphenyl)pyruvate + L-Glutamate (R00734, EC 2.6.1.1, 2.6.1.57, 2.6.1.9). Catalysed by aspartate aminotransferase: aspC_1, PFJ30894_01510; histidinol-phosphate aminotransferase: hisC2; aromatic-amino-acid transaminase: aspC_2.
* Dimethylallyl diphosphate <=> tRNA containing 6-isopentenyladenosine. Dimethylallyl diphosphate + tRNA adenine <=> Diphosphate + tRNA containing 6-isopentenyladenosine (R01122, EC 2.5.1.75). Catalysed by tRNA dimethylallyltransferase: miaA (PFJ30894_01723).
* Dimethylallyl diphosphate <=> 1-Hydroxy-2-methyl-2-butenyl 4-diphosphate. Dimethylallyl diphosphate + 2 Oxidized ferredoxin + H2O <=> 1-Hydroxy-2-methyl-2-butenyl 4-diphosphate + 2 Reduced ferredoxin + 2 H+ (R08210, EC 1.17.7.4). Catalysed by 4-hydroxy-3-methylbut-2-en-1-yl diphosphate reductase: ispH.
* 2-Oxoglutarate <=> Succinyl-CoA. 2 Reduced ferredoxin + Succinyl-CoA + CO2 + 2 H+ <=> 2 Oxidized ferredoxin + 2-Oxoglutarate + CoA (R01197, EC 1.2.7.11, 1.2.7.3). Catalysed by 2-oxoglutarate/2-oxoacid ferredoxin oxidoreductase subunit alpha: korA_1, korA_2, korA_3; 2-oxoglutarate/2-oxoacid ferredoxin oxidoreductase subunit beta: korB_1, korB_2, korB_3; 2-oxoglutarate ferredoxin oxidoreductase subunit delta: PFJ30894_00229, PFJ30894_02300; 2-oxoglutarate ferredoxin oxidoreductase subunit gamma: porC_1 (PFJ30894_00232), porC_2 (PFJ30894_02297).
* L-Glutamate <=> 2-Oxoglutarate. 2 L-Glutamate + NADP+ <=> L-Glutamine + 2-Oxoglutarate + NADPH + H+ (R00114, EC 1.4.1.13). Catalysed by glutamate synthase (NADPH) large chain: gltB_2 (PFJ30894_02215); glutamate synthase (NADPH) small chain: gltD_1 (PFJ30894_00015), gltB_1 (PFJ30894_00788), gltD_2 (PFJ30894_01666), gltB_3 (PFJ30894_02216).
* L-Glutamate <=> L-Glutamyl 5-phosphate. ATP + L-Glutamate <=> ADP + L-Glutamyl 5-phosphate (R00239, EC 2.7.2.11). Catalysed by glutamate 5-kinase: proB (PFJ30894_00950).
* L-Glutamate <=> N-Acetyl-L-glutamate. Acetyl-CoA + L-Glutamate <=> CoA + N-Acetyl-L-glutamate (R00259, EC 2.3.1.1). Catalysed by amino-acid N-acetyltransferase: argA (PFJ30894_01180); glutamate N-acetyltransferase / amino-acid N-acetyltransferase: argJ (PFJ30894_02125).
* N-Acetyl-L-glutamate <=> N-Acetyl-L-glutamate 5-phosphate. ATP + N-Acetyl-L-glutamate <=> ADP + N-Acetyl-L-glutamate 5-phosphate (R02649, EC 2.7.2.8). Catalysed by acetylglutamate kinase: argB (PFJ30894_02124).
* Protoporphyrin <=> Magnesium protoporphyrin. ATP + Protoporphyrin + Magnesium cation + H2O <=> ADP + Orthophosphate + Magnesium protoporphyrin + 2 H+ (R03877, EC 6.6.1.1). Catalysed by magnesium chelatase subunit D: bchI_1 (PFJ30894_01776); magnesium chelatase subunit I: bchI_2 (PFJ30894_01777).
* 3-Phospho-D-glycerate <=> 3-Phospho-D-glyceroyl phosphate. ATP + 3-Phospho-D-glycerate <=> ADP + 3-Phospho-D-glyceroyl phosphate (R01512, EC 2.7.2.3). Catalysed by phosphoglycerate kinase: pgk_tpi (PFJ30894_01996).
* 3-Phospho-D-glycerate <=> 3-Phosphonooxypyruvate. 3-Phospho-D-glycerate + NAD+ <=> 3-Phosphonooxypyruvate + NADH + H+ (R01513, EC 1.1.1.95). Catalysed by D-3-phosphoglycerate dehydrogenase / 2-oxoglutarate reductase: serA (PFJ30894_00986).
* L-Serine <=> Pyruvate. L-Serine <=> Pyruvate + Ammonia (R00220, EC 4.3.1.17, 4.3.1.19). Catalysed by L-serine dehydratase: sdhA (PFJ30894_00107), sdhB (PFJ30894_00108); threonine dehydratase: tdcB (PFJ30894_00798).
* O-Phospho-L-serine <=> 3-Phosphonooxypyruvate. O-Phospho-L-serine + 2-Oxoglutarate <=> 3-Phosphonooxypyruvate + L-Glutamate (R04173, EC 2.6.1.52). Catalysed by phosphoserine aminotransferase: serC (PFJ30894_02192).
* L-Homocysteine <=> L-Methionine. 5-Methyltetrahydrofolate + L-Homocysteine <=> Tetrahydrofolate + L-Methionine (R00946, EC 2.1.1.13). Catalysed by 5-methyltetrahydrofolate--homocysteine methyltransferase: metH (PFJ30894_02328).
* 2-(2'-Methylthio)ethylmalic acid <=> 3-(2'-Methylthio)ethylmalic acid (R08620, EC 4.2.1.170). Catalysed by 3-isopropylmalate/(R)-2-methylmalate dehydratase large subunit: dmdA_1, dmdA_2.
* 2-Phospho-D-glycerate <=> Phosphoenolpyruvate. 2-Phospho-D-glycerate <=> Phosphoenolpyruvate + H2O (R00658, EC 4.2.1.11). Catalysed by enolase 1/2/3: eno (PFJ30894_01994).
* 2-Phospho-D-glycerate <=> 3-Phospho-D-glycerate (R01518, EC 5.4.2.12). Catalysed by 2,3-bisphosphoglycerate-independent phosphoglycerate mutase: gpmI (PFJ30894_01995); 2,3-bisphosphoglycerate-independent phosphoglycerate mutase: PFJ30894_01751.
* Ammonia <=> L-Glutamine. L-Glutamine + H2O <=> L-Glutamate + Ammonia (R00256, EC 6.3.5.5). Catalysed by carbamoyl-phosphate synthase large subunit: carB; carbamoyl-phosphate synthase small subunit: carA.
* L-Proline <=> (S)-1-Pyrroline-5-carboxylate. L-Proline + NAD+ <=> (S)-1-Pyrroline-5-carboxylate + NADH + H+ (R01248, EC 1.5.1.2). Catalysed by pyrroline-5-carboxylate reductase: proC (PFJ30894_01422).
* L-Proline <=> (S)-1-Pyrroline-5-carboxylate. L-Proline + NADP+ <=> (S)-1-Pyrroline-5-carboxylate + NADPH + H+ (R01251, EC 1.5.1.2). Catalysed by pyrroline-5-carboxylate reductase: proC.
* Links D-Glyceraldehyde and D-Glycerate. D-Glyceraldehyde + NAD+ + H2O <=> D-Glycerate + NADH + H+ (R01752, EC 1.2.1.3). Catalysed by aldehyde dehydrogenase (NAD+): aldA.
* CDP-diacylglycerol <=> Phosphatidylserine. CDP-diacylglycerol + L-Serine <=> CMP + Phosphatidylserine (R01800, EC 2.7.8.8). Catalysed by CDP-diacylglycerol---serine O-phosphatidyltransferase: PFJ30894_01657.
* Phosphatidylserine <=> Phosphatidylethanolamine. Phosphatidylserine <=> Phosphatidylethanolamine + CO2 (R02055, EC 4.1.1.65). Catalysed by phosphatidylserine decarboxylase: PFJ30894_01656.
* Phosphatidate <=> CDP-diacylglycerol. CTP + Phosphatidate <=> Diphosphate + CDP-diacylglycerol (R01799, EC 2.7.7.41). Catalysed by phosphatidate cytidylyltransferase: cdsA (PFJ30894_01557).
* Phosphatidate <=> 1-Acyl-sn-glycerol 3-phosphate. Phosphatidate + CoA <=> 1-Acyl-sn-glycerol 3-phosphate + Acyl-CoA (R02241, EC 2.3.1.51). Catalysed by 1-acyl-sn-glycerol-3-phosphate acyltransferase: plsC (PFJ30894_01640).
* 1,2-Diacyl-sn-glycerol <=> Phosphatidate. ATP + 1,2-Diacyl-sn-glycerol <=> ADP + Phosphatidate (R02240, EC 2.7.1.107). Catalysed by diacylglycerol kinase (ATP): dagK (PFJ30894_00040).
* ADP <=> ATP. ATP + NDP <=> ADP + Nucleoside triphosphate (R00331, EC 2.7.4.6). Catalysed by nucleoside-diphosphate kinase: ndk (PFJ30894_01715).
* L-Glutamate 5-semialdehyde <=> L-Glutamyl 5-phosphate. L-Glutamate 5-semialdehyde + Orthophosphate + NADP+ <=> L-Glutamyl 5-phosphate + NADPH + H+ (R03313, EC 1.2.1.41). Catalysed by glutamate-5-semialdehyde dehydrogenase: proA_1 (PFJ30894_00951).
* N-Acetyl-L-glutamate 5-semialdehyde <=> N-Acetyl-L-glutamate 5-phosphate. N-Acetyl-L-glutamate 5-semialdehyde + Orthophosphate + NADP+ <=> N-Acetyl-L-glutamate 5-phosphate + NADPH + H+ (R03443, EC 1.2.1.38). Catalysed by N-acetyl-gamma-glutamyl-phosphate reductase: argC (PFJ30894_02126).
* L-Ornithine <=> Putrescine. L-Ornithine <=> Putrescine + CO2 (R00670, EC 4.1.1.17). Catalysed by ornithine decarboxylase: ldc (PFJ30894_00387).
* S-Adenosylmethioninamine + Putrescine <=> Spermidine. S-Adenosylmethioninamine + Putrescine <=> 5'-Methylthioadenosine + Spermidine (R01920, EC 2.5.1.16). Catalysed by spermidine synthase: speE (PFJ30894_01146).
* sn-Glycerol 3-phosphate <=> Glycerone phosphate. sn-Glycerol 3-phosphate + FAD <=> Glycerone phosphate + FADH2 (R00848, EC 1.1.5.3). Catalysed by glycerol-3-phosphate dehydrogenase: lhgO (PFJ30894_00420).
* sn-Glycerol 3-phosphate <=> 1-Acyl-sn-glycerol 3-phosphate. Acyl phosphate + sn-Glycerol 3-phosphate <=> 1-Acyl-sn-glycerol 3-phosphate + Orthophosphate (R12241, EC 2.3.1.275). Catalysed by acyl phosphate:glycerol-3-phosphate acyltransferase: plsY (PFJ30894_01646).
* D-Ribulose 5-phosphate <=> D-Xylulose 5-phosphate (R01529, EC 5.1.3.1). Catalysed by ribulose-phosphate 3-epimerase: rpe (PFJ30894_01595).
* D-Fructose 6-phosphate <=> D-Fructose 1,6-bisphosphate. ATP + D-Fructose 6-phosphate <=> ADP + D-Fructose 1,6-bisphosphate (R00756, EC 2.7.1.11). Catalysed by ATP-dependent phosphofructokinase / diphosphate-dependent phosphofructokinase: pfkA1 (PFJ30894_01038).
* D-Fructose 1,6-bisphosphate <=> Glycerone phosphate + D-Glyceraldehyde 3-phosphate (R01068, EC 4.1.2.13). Catalysed by fructose-bisphosphate aldolase, class II: fba (PFJ30894_01796).
* D-Glyceraldehyde 3-phosphate <=> Glycerone phosphate (R01015, EC 5.3.1.1). Catalysed by triosephosphate isomerase (TIM): pgk_tpi.
* D-Glyceraldehyde 3-phosphate <=> 3-Phospho-D-glyceroyl phosphate. D-Glyceraldehyde 3-phosphate + Orthophosphate + NAD+ <=> 3-Phospho-D-glyceroyl phosphate + NADH + H+ (R01061, EC 1.2.1.12). Catalysed by glyceraldehyde 3-phosphate dehydrogenase (phosphorylating): gap (PFJ30894_01997).
* D-Glyceraldehyde 3-phosphate + D-Fructose 6-phosphate <=> D-Erythrose 4-phosphate + D-Xylulose 5-phosphate. D-Fructose 6-phosphate + D-Glyceraldehyde 3-phosphate <=> D-Erythrose 4-phosphate + D-Xylulose 5-phosphate (R01067, EC 2.2.1.1). Catalysed by transketolase: tkt_1 (PFJ30894_01487), tkt_2 (PFJ30894_01734), dxs_2 (PFJ30894_01735).
* D-Glyceraldehyde 3-phosphate + Sedoheptulose 7-phosphate <=> D-Xylulose 5-phosphate + D-Ribose 5-phosphate. Sedoheptulose 7-phosphate + D-Glyceraldehyde 3-phosphate <=> D-Ribose 5-phosphate + D-Xylulose 5-phosphate (R01641, EC 2.2.1.1). Catalysed by transketolase: tkt_1, tkt_2, dxs_2.
* D-Ribose 5-phosphate <=> 5-Phospho-alpha-D-ribose 1-diphosphate. ATP + D-Ribose 5-phosphate <=> AMP + 5-Phospho-alpha-D-ribose 1-diphosphate (R01049, EC 2.7.6.1). Catalysed by ribose-phosphate pyrophosphokinase: prs (PFJ30894_00800).
* D-Ribose 5-phosphate <=> D-Ribulose 5-phosphate (R01056, EC 5.3.1.6). Catalysed by ribose 5-phosphate isomerase B: rpiB (PFJ30894_00809).
* D-Glyceraldehyde 3-phosphate + Sedoheptulose 7-phosphate <=> D-Erythrose 4-phosphate + D-Fructose 6-phosphate. Sedoheptulose 7-phosphate + D-Glyceraldehyde 3-phosphate <=> D-Erythrose 4-phosphate + D-Fructose 6-phosphate (R08575, EC 2.2.1.2). Catalysed by transaldolase: tal (PFJ30894_02069).
* D-Fructose 6-phosphate <=> D-Fructose 1,6-bisphosphate. D-Fructose 1,6-bisphosphate + H2O <=> D-Fructose 6-phosphate + Orthophosphate (R00762, EC 3.1.3.11). Catalysed by fructose-1,6-bisphosphatase II: glpX (PFJ30894_00001).
* D-Fructose 6-phosphate <=> D-Fructose 1,6-bisphosphate. Diphosphate + D-Fructose 6-phosphate <=> Orthophosphate + D-Fructose 1,6-bisphosphate (R00764, EC 2.7.1.90). Catalysed by ATP-dependent phosphofructokinase / diphosphate-dependent phosphofructokinase: pfkA1.
* L-2-Aminoadipate <=> 2-Oxoadipate. L-2-Aminoadipate + 2-Oxoglutarate <=> 2-Oxoadipate + L-Glutamate (R01939, EC 2.6.1.39). Catalysed by 2-aminoadipate transaminase: lysN.
* Indole <=> L-Tryptophan. L-Serine + Indole <=> L-Tryptophan + H2O (R00674, EC 4.2.1.20). Catalysed by tryptophan synthase alpha chain: trpA; tryptophan synthase beta chain: trpB_2; tryptophan synthase beta chain: trpB_1.
* S-Adenosyl-L-methionine <=> S-Adenosylmethioninamine. S-Adenosyl-L-methionine + H+ <=> S-Adenosylmethioninamine + CO2 (R00178, EC 4.1.1.50). Catalysed by S-adenosylmethionine decarboxylase: speD (PFJ30894_01145), speH (PFJ30894_02146).
* L-Arginine <=> Agmatine. L-Arginine <=> Agmatine + CO2 (R00566, EC 4.1.1.19). Catalysed by arginine decarboxylase: adiA (PFJ30894_00025); arginine decarboxylase: speA (PFJ30894_00386).
* Prephenate <=> 3-(4-Hydroxyphenyl)pyruvate. Prephenate + NAD+ <=> 3-(4-Hydroxyphenyl)pyruvate + CO2 + NADH + H+ (R01728, EC 1.3.1.12). Catalysed by prephenate dehydrogenase: tyrA (PFJ30894_00972).
* (S)-Malate <=> Fumarate. (S)-Malate <=> Fumarate + H2O (R01082, EC 4.2.1.2). Catalysed by fumarate hydratase subunit alpha: ttdA (PFJ30894_02229); fumarate hydratase subunit beta: fumA (PFJ30894_02228).
* alpha-D-Glucose 6-phosphate <=> beta-D-Glucose 6-phosphate (R02739, EC 5.3.1.9). Catalysed by glucose-6-phosphate isomerase: pgi (PFJ30894_02129).
* alpha-D-Glucose 6-phosphate <=> beta-D-Fructose 6-phosphate (R02740, EC 5.3.1.9). Catalysed by glucose-6-phosphate isomerase: pgi.
* alpha-D-Glucose 6-phosphate <=> D-Fructose 6-phosphate (R13199, EC 5.3.1.9). Catalysed by glucose-6-phosphate isomerase: pgi.
* D-Glucose 6-phosphate <=> D-Fructose 6-phosphate (R00771, EC 5.3.1.9). Catalysed by glucose-6-phosphate isomerase: pgi.
* Succinate <=> Succinyl-CoA. Succinyl-CoA + Acetate <=> Acetyl-CoA + Succinate (R10343, EC 2.8.3.18). Catalysed by succinyl-CoA:acetate CoA-transferase: cat1_1 (PFJ30894_00768), cat1_2 (PFJ30894_00905).
* L-Threonine <=> Glycine. L-Threonine <=> Glycine + Acetaldehyde (R00751, EC 4.1.2.48). Catalysed by threonine aldolase: ltaE (PFJ30894_00215).
* L-Threonine <=> 2-Oxobutanoate. L-Threonine <=> 2-Oxobutanoate + Ammonia (R00996, EC 4.3.1.19). Catalysed by threonine dehydratase: tdcB.
* Aminofructose 6-phosphate <=> Iminoerythrose 4-phosphate. Aminofructose 6-phosphate + D-Ribose 5-phosphate <=> Iminoerythrose 4-phosphate + Sedoheptulose 7-phosphate (R06590, EC 2.2.1.1). Catalysed by transketolase: tkt_1, tkt_2, dxs_2.
* AMP <=> ADP. ATP + AMP <=> 2 ADP (R00127, EC 2.7.4.3). Catalysed by adenylate kinase: adk (PFJ30894_01100).
* IMP <=> 1-(5'-Phosphoribosyl)-5-formamido-4-imidazolecarboxamide. IMP + H2O <=> 1-(5'-Phosphoribosyl)-5-formamido-4-imidazolecarboxamide (R01127, EC 3.5.4.10). Catalysed by phosphoribosylaminoimidazolecarboxamide formyltransferase / IMP cyclohydrolase: purH_2 (PFJ30894_02109).
* IMP <=> Xanthosine 5'-phosphate. IMP + NAD+ + H2O <=> Xanthosine 5'-phosphate + NADH + H+ (R01130, EC 1.1.1.205). Catalysed by IMP dehydrogenase: guaB_2 (PFJ30894_01061), guaB_3 (PFJ30894_01631).
* Xanthosine 5'-phosphate <=> Xanthine. Xanthosine 5'-phosphate + Diphosphate <=> Xanthine + 5-Phospho-alpha-D-ribose 1-diphosphate (R02142, EC 2.4.2.22, 2.4.2.8). Catalysed by hypoxanthine phosphoribosyltransferase: hpt (PFJ30894_02371); xanthine phosphoribosyltransferase: xpt (PFJ30894_00988).
* Xanthosine 5'-phosphate <=> Xanthosine. Xanthosine 5'-phosphate + H2O <=> Xanthosine + Orthophosphate (R02719, EC 3.1.3.5). Catalysed by 5'-nucleotidase: nagD (PFJ30894_02239); 5'-nucleotidase / UDP-sugar diphosphatase: yfkN (PFJ30894_00863).
* L-Asparagine <=> L-Aspartate. L-Asparagine + H2O <=> L-Aspartate + Ammonia (R00485, EC 3.5.1.1). Catalysed by L-asparaginase: ansA_1 (PFJ30894_00490), ansA_2 (PFJ30894_00781).
* (S)-Lactate <=> Pyruvate. (S)-Lactate + NAD+ <=> Pyruvate + NADH + H+ (R00703, EC 1.1.1.27). Catalysed by L-lactate dehydrogenase: ldhB (PFJ30894_02211).
* 5-Phosphoribosylamine <=> 5-Phospho-alpha-D-ribose 1-diphosphate. 5-Phosphoribosylamine + Diphosphate + L-Glutamate <=> L-Glutamine + 5-Phospho-alpha-D-ribose 1-diphosphate + H2O (R01072, EC 2.4.2.14). Catalysed by amidophosphoribosyltransferase: purF (PFJ30894_01056).
* Apo-[acyl-carrier protein] <=> Acyl-carrier protein. CoA + Apo-[acyl-carrier protein] <=> Adenosine 3',5'-bisphosphate + Acyl-carrier protein (R01625, EC 2.7.8.7). Catalysed by holo-[acyl-carrier protein] synthase: acpS (PFJ30894_02269).
* N-Acetylornithine <=> N-Acetyl-L-glutamate 5-semialdehyde. N-Acetylornithine + 2-Oxoglutarate <=> N-Acetyl-L-glutamate 5-semialdehyde + L-Glutamate (R02283, EC 2.6.1.11). Catalysed by acetylornithine/N-succinyldiaminopimelate aminotransferase: argD (PFJ30894_02123).
* 5-Phosphoribosylamine <=> 5'-Phosphoribosylglycinamide. ATP + 5-Phosphoribosylamine + Glycine <=> ADP + Orthophosphate + 5'-Phosphoribosylglycinamide (R04144, EC 6.3.4.13). Catalysed by phosphoribosylamine---glycine ligase: purD (PFJ30894_01060).
* 5'-Phosphoribosylglycinamide <=> 5'-Phosphoribosyl-N-formylglycinamide. 10-Formyltetrahydrofolate + 5'-Phosphoribosylglycinamide <=> Tetrahydrofolate + 5'-Phosphoribosyl-N-formylglycinamide (R04325, EC 2.1.2.2). Catalysed by phosphoribosylglycinamide formyltransferase 1: purN (PFJ30894_01058).
* 5'-Phosphoribosyl-N-formylglycinamide <=> 2-(Formamido)-N1-(5'-phosphoribosyl)acetamidine. ATP + 5'-Phosphoribosyl-N-formylglycinamide + L-Glutamine + H2O <=> ADP + Orthophosphate + 2-(Formamido)-N1-(5'-phosphoribosyl)acetamidine + L-Glutamate (R04463, EC 6.3.5.3). Catalysed by phosphoribosylformylglycinamidine synthase: purL (PFJ30894_01704).
* 2-(Formamido)-N1-(5'-phosphoribosyl)acetamidine <=> Aminoimidazole ribotide. ATP + 2-(Formamido)-N1-(5'-phosphoribosyl)acetamidine <=> ADP + Orthophosphate + Aminoimidazole ribotide (R04208, EC 6.3.3.1). Catalysed by phosphoribosylformylglycinamidine cyclo-ligase: purM (PFJ30894_01057).
* 5-Carboxyamino-1-(5-phospho-D-ribosyl)imidazole <=> 1-(5-Phospho-D-ribosyl)-5-amino-4-imidazolecarboxylate (R07405, EC 5.4.99.18). Catalysed by 5-(carboxyamino)imidazole ribonucleotide mutase: purE (PFJ30894_01055).
* 1-(5-Phospho-D-ribosyl)-5-amino-4-imidazolecarboxylate <=> 1-(5'-Phosphoribosyl)-5-amino-4-(N-succinocarboxamide)-imidazole. ATP + 1-(5-Phospho-D-ribosyl)-5-amino-4-imidazolecarboxylate + L-Aspartate <=> ADP + Orthophosphate + 1-(5'-Phosphoribosyl)-5-amino-4-(N-succinocarboxamide)-imidazole (R04591, EC 6.3.2.6). Catalysed by phosphoribosylaminoimidazole-succinocarboxamide synthase: purC_1 (PFJ30894_00279), purC_2 (PFJ30894_00576).
* 1-(5'-Phosphoribosyl)-5-amino-4-(N-succinocarboxamide)-imidazole <=> 1-(5'-Phosphoribosyl)-5-amino-4-imidazolecarboxamide. 1-(5'-Phosphoribosyl)-5-amino-4-(N-succinocarboxamide)-imidazole <=> Fumarate + 1-(5'-Phosphoribosyl)-5-amino-4-imidazolecarboxamide (R04559, EC 4.3.2.2). Catalysed by adenylosuccinate lyase: purB (PFJ30894_00310).
* 1-(5'-Phosphoribosyl)-5-amino-4-imidazolecarboxamide <=> 1-(5'-Phosphoribosyl)-5-formamido-4-imidazolecarboxamide. 10-Formyltetrahydrofolate + 1-(5'-Phosphoribosyl)-5-amino-4-imidazolecarboxamide <=> Tetrahydrofolate + 1-(5'-Phosphoribosyl)-5-formamido-4-imidazolecarboxamide (R04560, EC 2.1.2.3). Catalysed by phosphoribosylaminoimidazolecarboxamide formyltransferase / IMP cyclohydrolase: purH_2.
* UDP-glucose <=> D-Glucose 1-phosphate. UTP + D-Glucose 1-phosphate <=> Diphosphate + UDP-glucose (R00289, EC 2.7.7.9). Catalysed by UTP--glucose-1-phosphate uridylyltransferase: gtaB (PFJ30894_02340).

## Other genes on the map
* plsX (PFJ30894_01264): Phosphate acyltransferase [K03621; EC 2.3.1.274]
* PFJ30894_01778: N-carbamoyl-D-amino acid hydrolase [K12251; EC 3.5.1.53]

Name of this pathway: Biosynthesis of secondary metabolites - Phascolarctobacterium faecium
KEGG pathway pfac01110

## Modules complete in this genome
* Lysine biosynthesis, DAP aminotransferase pathway, aspartate => lysine (M00527)
* Cysteine biosynthesis, serine => cysteine (M00021)
* Tryptophan biosynthesis, chorismate => tryptophan (M00023)
* Phenylalanine biosynthesis, chorismate => phenylpyruvate => phenylalanine (M00024)
* C10-C20 isoprenoid biosynthesis, bacteria (M00364)
* Histidine biosynthesis, PRPP => histidine (M00026)
* Threonine biosynthesis, aspartate => homoserine => threonine (M00018)
* C5 isoprenoid biosynthesis, non-mevalonate pathway (M00096)
* Leucine biosynthesis, 2-oxoisovalerate => 2-oxoisocaproate (M00432)
